Vitamin B6 metabolism in Acinetobacter baumannii strain 497978.4
Subsystem of iCN718 strain model 497978.4, a genome-scale metabolic model of Acinetobacter baumannii strain 497978.4. It holds 11 reactions and 7 genes.

reaction | equation | compartment | EC | gene rule | PMID
E4PD: Erythrose 4-phosphate dehydrogenase | D-Erythrose 4-phosphate + H2O + NAD+ ⇌ 4-Phospho-D-erythronate + 2 H+ + NADH | cytosol | 1.2.1.72 | ABAYE2594 | -
PERD: Erythronate 4-phosphate (4per) dehydrogenase | 4-Phospho-D-erythronate + NAD+ ⇌ H+ + NADH + 2-Oxo-3-hydroxy-4-phosphobutanoate | cytosol | 1.1.1.290 | ABAYE0853 | -
OHPBAT: O-Phospho-4-hydroxy-L-threonine:2-oxoglutarate aminotransferase | L-Glutamate + 2-Oxo-3-hydroxy-4-phosphobutanoate ⇌ 2-Oxoglutarate + O-Phospho-4-hydroxy-L-threonine | cytosol | 2.6.1.52 | ABAYE0877 | -
4HTHRS: 4-Hydroxy-L-threonine synthase | H2O + O-Phospho-4-hydroxy-L-threonine → 4-Hydroxy-L-threonine + Phosphate | cytosol | 4.2.3, 4.2.3.1 | ABAYE3531 | -
HT44D | H+ + NAD+ + O-Phospho-4-hydroxy-L-threonine → 3-Amino-2-oxopropyl phosphate + CO2 + NADH | cytosol | - | ABAYE0489 | -
P5PSDP | 3-Amino-2-oxopropyl phosphate + 1-deoxy-D-xylulose 5-phosphate + NAD+ → CO2 + 2 H2O + H+ + NADH + Pyridoxine 5'-phosphate + Phosphate | cytosol | - | ABAYE0945 | -
PDX5POi: Pyridoxine 5'-phosphate oxidase | O2 + Pyridoxine 5'-phosphate → Hydrogen peroxide + Pyridoxal 5'-phosphate | cytosol | 1.4.3.5 | ABAYE0168 | -
PYDXPP: Pyridoxal 5-phosphate phosphatase | H2O + Pyridoxal 5'-phosphate → Phosphate + Pyridoxal | cytosol | 3.1.3.74 | - | -
PYDXNO: Pyridoxine oxidase | O2 + Pyridoxine ⇌ Hydrogen peroxide + Pyridoxal | cytosol | 1.1.3.12, 1.4.3.5 | ABAYE0168 | -
PYDXO: Pyridoxal oxidase | 2 H2O + Ammonium + 0.5 O2 + Pyridoxal ⇌ 2 Hydrogen peroxide + Pyridoxamine | cytosol | 1.4.3.5 | ABAYE0168 | -
PYAM5PO: Pyridoxamine 5'-phosphate oxidase | H2O + O2 + Pyridoxamine 5'-phosphate → Hydrogen peroxide + Ammonium + Pyridoxal 5'-phosphate | cytosol | 1.4.3.5 | ABAYE0168 | -